CoA synthesis in Alistipes nov ERR2221210
Subsystem of AGORA2 Alistipes nov ERR2221210, a genome-scale metabolic model of Alistipes nov ERR2221210, version 2.01. It holds 10 reactions and 6 genes.

1. acyl-carrier protein synthase, EC 2.7.8.7
   apoprotein + CoA -> acyl carrier protein + H+ + adenosine 3,5-bismonophosphate(4-)  (cytosol)

2. 3-methyl-2-oxobutanoate hydroxymethyltransferase, EC 2.1.2.11
   3-methyl-2-oxobutanoate + H2O + 5,10-Methylenetetrahydrofolate -> 2-Dehydropantoate + 5,6,7,8-Tetrahydrofolate  (cytosol)
   Genes: ERR2221210.contigs.RAST.CDS.321

3. 2 dehydropantoate 2 reductase, EC 1.1.1.169
   2-Dehydropantoate + H+ + NADPH <-> NADP+ + (R)-Pantoate  (cytosol)

4. pantothenate synthase, EC 6.3.2.1
   beta-alanine + ATP + (R)-Pantoate -> AMP + H+ + (R)-Pantothenate + Diphosphate  (cytosol)
   Genes: ERR2221210.contigs.RAST.CDS.804

5. Pantothenate Kinase, EC 2.7.1.33
   ATP + (R)-Pantothenate -> D-4-Phosphopantothenate + ADP + H+  (cytosol)
   Genes: ERR2221210.contigs.RAST.CDS.756

6. Phosphopantothenate-Cysteine Ligase, EC 6.3.2.-, 6.3.2.5
   D-4-Phosphopantothenate + ATP + L-cysteine -> N-((R)-4-Phosphopantothenoyl)-L-cysteine + AMP + H+ + Diphosphate  (cytosol)
   Genes: ERR2221210.contigs.RAST.CDS.1185

7. Phosphopantothenoylcysteine Decarboxylase, EC 4.1.1.36
   N-((R)-4-Phosphopantothenoyl)-L-cysteine + H+ -> CO2 + Pantetheine 4-phosphate  (cytosol)
   Genes: ERR2221210.contigs.RAST.CDS.1185 and ERR2221210.contigs.RAST.CDS.1185

8. Phosphopantetheine Adenylyltransferase (Ec 2.7.7.3)
   ATP + H+ + Pantetheine 4-phosphate -> Dephospho-CoA + Diphosphate  (cytosol)
   Genes: ERR2221210.contigs.RAST.CDS.941

9. Dephospho Coenzyme A Kinase, EC 2.7.1.24
   ATP + Dephospho-CoA -> ADP + CoA + H+  (cytosol)
   Genes: ERR2221210.contigs.RAST.CDS.1958

10. (R)-4-Phosphopantothenate:L-Cysteine Ligase Ec:6.3.2.5
   D-4-Phosphopantothenate + CTP + L-cysteine -> N-((R)-4-Phosphopantothenoyl)-L-cysteine + CMP + H+ + Diphosphate  (cytosol)
   Genes: ERR2221210.contigs.RAST.CDS.1185